One subsystem of AGORA2 Campylobacter coli LMG 23342, a genome-scale metabolic model of Campylobacter coli LMG 23342, version 2.01: 5 reactions and 5 genes.

reaction | equation | compartment | EC | gene rule | PMID
Propanoate:CoA ligase (AMP-forming) irreversible | ATP + H+ + Propionate → Propinol adenylate + Diphosphate | cytosol | - | CCO78_RS04390 or WP_002831358.1 or CCO78_RS02820 | -
Propinol Adenylate:Coa Ligase (AMP-Forming) Ec:6.2.1.17 Ec:6.2.1.1 | Propinol adenylate + CoA ⇌ AMP + H+ + Propanoyl-CoA | cytosol | 6.2.1.17 | CCO78_RS02820 or WP_002831358.1 or CCO78_RS04390 | -
ATP:(R)-Glycerate 3-Phosphotransferase Ec:2.7.1.31 | ATP + D-glycerate → 3-Phospho-D-glycerate + ADP + H+ | cytosol | 2.7.1.31 | CCO78_RS07490 | -
Isocitrate:NADP+ Oxidoreductase (Decarboxylating) Ec:1.1.1.42 | Isocitrate + NADP+ ⇌ oxalatosuccinate(3-) + H+ + NADPH | cytosol | 1.1.1.42 | CCO78_RS08005 | -
Oxalosuccinate:NADP+ Oxidoreductase (Decarboxylating) Ec:1.1.1.42 | oxalatosuccinate(3-) + H+ → 2-Oxoglutarate + CO2 | cytosol | 1.1.1.42 | CCO78_RS08005 | -

Subsystem: Unassigned